1238993.3 (emmamglass/PATHGENN): Fructose and mannose metabolism
Organism: Mycoplasmoides pneumoniae M129-B7
7 reactions and 10 genes.
The model file names no subsystems; reactions are grouped by the subsystem or pathway that their identifiers have in BiGG, VMH, KEGG or MetaCyc, so a group may be only a fragment of its pathway.
The model names genes by KEGG entries, such as mhy:mhp569. These are probably homologs, not this organism's own genes.

- D-Mannitol + Protein N-pros-phosphohistidine <-> Protein histidine + 1-O-phosphonato-D-mannitol in the cytosol. Protein-N(pai)-phosphohistidine:sugar N(pai)-phosphotransferase (EC 2.7.1.69), encoded by mhy:mhp569 or mpn:MPN653 or mpn:MPN651 or dat:HRM2_08670.
- D-Fructose + Protein N-pros-phosphohistidine <-> D-fructose-1-phosphate + Protein histidine in the cytosol. Protein-N(pai)-phosphohistidine:sugar N(pai)-phosphotransferase (EC 2.7.1.69), encoded by mpn:MPN078.
- D-fructose-1-phosphate + ATP <-> ADP + H+ + D-fructose-1,6-bisphosphate in the cytosol. Fructose-1-Phosphate Kinase (EC 2.7.1.56), encoded by mpn:MPN079.
- D-fructose-1-phosphate <-> D-Glyceraldehyde + Glycerone-phosphate in the cytosol. D-Fructose 1-phosphate D-glyceraldehyde-3-phosphate-lyase (EC 4.1.2.13), encoded by mpn:MPN025.
- D-mannitol-1-phosphate + NAD <-> NADH + H+ + 6-O-phosphonato-beta-D-fructofuranose in the cytosol. D-Mannitol-1-Phosphate:Nad+ 5-Oxidoreductase (EC 1.1.1.140), encoded by mpn:MPN652.
- D-Allose 6-phosphate <-> Allulose 6-phosphate in the cytosol. D-Allose-6-Phosphate Aldose-Ketose-Isomerase (EC 5.3.1.-), encoded by mpj:MPNE_0696.
- D-Mannose1-phosphate <-> D-mannose-6-phosphate in the cytosol. D-Mannose 6-phosphate 1,6-phosphomutase (EC 5.4.2.8), encoded by mpn:MPN066.

Genes: mhy:mhp569, mpn:MPN653, mpn:MPN651, dat:HRM2_08670, mpn:MPN652, mpn:MPN079, mpn:MPN025, mpj:MPNE_0696, mpn:MPN066, mpn:MPN078